Tyrosine metabolism in Staphylococcus aureus subsp. aureus ST772-MRSA-V
Subsystem of 1343064.4 (emmamglass/PATHGENN), a genome-scale metabolic model of Staphylococcus aureus subsp. aureus ST772-MRSA-V. It holds 3 reactions and 6 genes.
The model file names no subsystems; reactions are grouped by the subsystem or pathway that their identifiers have in BiGG, VMH, KEGG or MetaCyc, so a group may be only a fragment of its pathway.
Gene identifiers with a prefix, such as gsr:GS3922_09205, appear to be sequence matches in KEGG and can belong to other species.

- 3-Fumarylpyruvate + H2O → Pyruvate + H+ + Fumarate in the cytosol. 3-Fumarylpyruvate Fumarylhydrolase (EC 3.7.1.-, 3.7.1.20, 3.7.1.5), encoded by gsr:GS3922_09205.
- Pyruvate + 4-Oxobutanoate ⇌ 2,4-Dihydroxyhept-2-enedioate in the cytosol. rxn01203 (EC 4.1.2.-), encoded by pol:Bpro_4781.
- 3,4-Dihydroxymandelaldehyde + NADH + H+ ⇌ 3,4-Dihydroxyphenylethyleneglycol + NAD in the cytosol. 3,4-Dihydroxyphenylglycolaldehyde Reductase (EC 1.1.1.1), encoded by sau:SA0143 or sah:SaurJH1_0643 or reh:H16_B1699 or ene:ENT_01630.

Genes: gsr:GS3922_09205, sau:SA0143, sah:SaurJH1_0643, reh:H16_B1699, ene:ENT_01630, pol:Bpro_4781